One subsystem of Path2Models BMID000000142772, a genome-scale metabolic model of Pseudomonas stutzeri RCH2: 5 reactions and 2 genes.
The model assigns no subsystems; reactions are grouped by the KEGG pathway of their KEGG reaction, so a group may be only a fragment of its pathway. Arrows are two-way because the pipeline did not curate directions.

1. catechol:oxygen 1,2-oxidoreductase, EC 1.13.11.1
   2 H(+) + 2-chloro-cis,cis-muconate(2-) <-> 3-chlorocatechol + dioxygen  (intracellular)
   Genes: Psest_2692

2. catechol:oxygen 1,2-oxidoreductase, EC 1.13.11.1
   H(+) + 2,3,5-trichloro-cis,cis-muconate(2-) <-> dioxygen + 3,4,6-trichlorocatechol  (intracellular)
   Genes: Psest_2692

3. R04258, EC 1.13.11.1
   2 H(+) + 3-chloro-cis,cis-muconate(2-) <-> 4-chlorocatechol + dioxygen  (intracellular)
   Genes: Psest_2692

4. tetrachlorocatechol:oxygen 1,2-oxidoreductase, EC 1.13.11.1
   H(+) + tetrachloro-cis,cis-muconate(2-) <-> dioxygen + tetrachlorocatechol  (intracellular)
   Genes: Psest_2692

5. R05390, EC 5.5.1.1
   H(+) + 3-chloro-cis,cis-muconate(2-) <-> CO(2) + Cl(-) + protoanemonin  (intracellular)
   Genes: Psest_2694

Subsystem: Chlorocyclohexane and chlorobenzene degradation